Cardiolipin Biosynthesis CL(i-13:0/i-19:0/i-19:0/i-21:0) (SMP0059427, PW060366)

Organism: Homo sapiens
Category: Disease

Summary:
Cardiolipin (CL) is an important component of the inner mitochondrial membrane where it constitutes about 20% of the total lipid composition. It is essential for the optimal function of numerous enzymes that are involved in mitochondrial energy metabolism. (Wikipedia) Cardiolipin biosynthesis occurs mainly in the mitochondria, but there also exists an alternative synthesis route for CDP-diacylglycerol that takes place in the endoplasmic reticulum. This second route may supplement this pathway. All membrane-localized enzymes are coloured dark green in the image. First, dihydroxyacetone phosphate (or glycerone phosphate) from glycolysis is used by the cytosolic enzyme glycerol-3-phosphate dehydrogenase [NAD(+)] to synthesize sn-glycerol 3-phosphate. Second, the mitochondrial outer membrane enzyme glycerol-3-phosphate acyltransferase esterifies an acyl-group to the sn-1 position of sn-glycerol 3-phosphate to form 1-acyl-sn-glycerol 3-phosphate (lysophosphatidic acid or LPA). Third, the enzyme 1-acyl-sn-glycerol-3-phosphate acyltransferase converts LPA into phosphatidic acid (PA or 1,2-diacyl-sn-glycerol 3-phosphate) by esterifying an acyl-group to the sn-2 position of the glycerol backbone. PA is then transferred to the inner mitochondrial membrane to continue cardiolipin synthesis. Fourth, magnesium-dependent phosphatidate cytidylyltransferase catalyzes the conversion of PA into CDP-diacylglycerol. Fifth, CDP-diacylglycerol--glycerol-3-phosphate 3-phosphatidyltransferase synthesizes phosphatidylglycerophosphate (PGP). Sixth, phosphatidylglycerophosphatase and protein-tyrosine phosphatase dephosphorylates PGP to form phosphatidylglycerol (PG). Last, cardiolipin synthase catalyzes the synthesis of cardiolipin by transferring a phosphatidyl group from a second CDP-diacylglycerol to PG. It requires a divalent metal cation cofactor. Newly synthesized cardiolipins undergo remodeling, a process carried out by the enzyme tafazzin. A mutated tafazzin gene disrupts this post-synthetic remodeling and causes Barth syndrome (BTHS), an X-linked human disease (PMID: 16973164). BTHS patients seem to lack acyl specificity and consequently, many potential cardiolipin species can exist (PMID: 16226238).

Proteins:
Phosphatidate cytidylyltransferase 2 (CDS2, O95674); Cardiolipin synthase (CRLS1, Q9UJA2); CDP-diacylglycerol--glycerol-3-phosphate 3-phosphatidyltransferase, mitochondrial (PGS1, Q32NB8); Glycerol-3-phosphate acyltransferase 1, mitochondrial (GPAM, Q9HCL2); Glycerol-3-phosphate dehydrogenase [NAD(+)], cytoplasmic (GPD1, P21695); Phosphatidylglycerophosphatase and protein-tyrosine phosphatase 1 (PTPMT1, Q8WUK0); 1-acyl-sn-glycerol-3-phosphate acyltransferase epsilon (AGPAT5, Q9NUQ2)

Metabolites:
CDP-DG(i-13:0/i-19:0); CDP-DG(i-19:0/i-21:0); CL(i-13:0/i-19:0/i-19:0/i-21:0); Coenzyme A; Cytidine monophosphate; Cytidine triphosphate; Dihydroxyacetone phosphate; Glycerol 3-phosphate; Hydrogen Ion; Isononadecanoyl-CoA; Isotridecanoyl-CoA; LPA(i-13:0/0:0); NAD; NADH; PA(i-13:0/i-19:0); PG(i-13:0/i-19:0); PGP(i-13:0/i-19:0); Phosphate; Pyrophosphate; Water

Steps:
1. NADH + Dihydroxyacetone phosphate + Hydrogen Ion => NAD + Glycerol 3-phosphate; catalyst: Glycerol-3-phosphate dehydrogenase [NAD(+)], cytoplasmic (GPD1)
2. Isotridecanoyl-CoA + Glycerol 3-phosphate => Coenzyme A + LPA(i-13:0/0:0); catalyst: Glycerol-3-phosphate acyltransferase 1, mitochondrial (GPAM)
3. LPA(i-13:0/0:0) + Isononadecanoyl-CoA => Coenzyme A + PA(i-13:0/i-19:0); catalyst: 1-acyl-sn-glycerol-3-phosphate acyltransferase epsilon (AGPAT5)
4. Cytidine triphosphate + PA(i-13:0/i-19:0) => CDP-DG(i-13:0/i-19:0) + Pyrophosphate; catalyst: Phosphatidate cytidylyltransferase 2 (CDS2); EC 2.7.7.41
5. CDP-DG(i-13:0/i-19:0) + Glycerol 3-phosphate => PGP(i-13:0/i-19:0) + Cytidine monophosphate; catalyst: CDP-diacylglycerol--glycerol-3-phosphate 3-phosphatidyltransferase, mitochondrial (PGS1); EC 2.7.8.5
6. PGP(i-13:0/i-19:0) + Water => PG(i-13:0/i-19:0) + Phosphate; catalyst: Phosphatidylglycerophosphatase and protein-tyrosine phosphatase 1 (PTPMT1)
7. PG(i-13:0/i-19:0) + CDP-DG(i-19:0/i-21:0) => Cytidine monophosphate + CL(i-13:0/i-19:0/i-19:0/i-21:0); catalyst: Cardiolipin synthase (CRLS1)

Linked pathways:
Glycolysis via Dihydroxyacetone phosphate

References:
PMID 16678169, PMID 21173190, PMID 22409430, PMID 18238778, PMID 16460752, PMID 24549054, PMID 7772607, PMID 14702039, PMID 17974005